Geraniol degradation in Legionella pneumophila (strain Corby)
Subsystem of Path2Models BMID000000140299, a genome-scale metabolic model of Legionella pneumophila (strain Corby). It holds 12 reactions and 7 genes.
The model assigns no subsystems; reactions are grouped by the KEGG pathway of their KEGG reaction, so a group may be only a fragment of its pathway. Arrows are two-way because the pipeline did not curate directions.

1. 3-methylcrotonyl-CoA:acetyl-CoA C-acyltransferase (MNXR17834_i), EC 2.3.1.16
   CoA + 5-methyl-3-oxo-4-hexenoyl-CoA ⇌ acetyl-CoA(4-) + 3-methylbut-2-enoyl-CoA  (intracellular)
   Genes: LPC_0769

2. 7-methyl-3-oxo-6-octenoyl-CoA:acetyl-CoA C-acyltransferase (MNXR60653_i), EC 2.3.1.-, 2.3.1.16
   CoA + 7-methyl-3-oxooct-6-enoyl-CoA OK ⇌ acetyl-CoA(4-) + 5-methylhex-4-enoyl-CoA  (intracellular)
   Genes: LPC_0769

3. R08092 (MNXR60654_i), EC 1.3.99.-
   FADH2 + (2E)-5-methylhexa-2,4-dienoyl-CoA ⇌ 5-methylhex-4-enoyl-CoA + FAD  (intracellular)
   Genes: LPC_1414 or LPC_2425

4. 3-hydroxy-5-methylhex-4-enoyl-CoA hydro-lyase (MNXR17832_i), EC 4.2.1.-, 4.2.1.17
   H2O + (2E)-5-methylhexa-2,4-dienoyl-CoA ⇌ 3-hydroxy-5-methylhex-4-enoyl-CoA  (intracellular)
   Genes: LPC_1023

5. 3-hydroxy-5-methylhex-4-enoyl-CoA:NAD+ oxidoreductase (MNXR17833_i), EC 1.1.1.35
   H(+) + NADH(2-) + 5-methyl-3-oxo-4-hexenoyl-CoA ⇌ 3-hydroxy-5-methylhex-4-enoyl-CoA + NAD(+)  (intracellular)
   Genes: LPC_1023

6. R08087 (MNXR17827_i), EC 1.2.1.-
   H2O + (R)-(+)-citronellal + NAD(+) ⇌ H(+) + H(+) + NADH(2-) + citronellate  (intracellular)
   Genes: LPC_1720 or LPC_0798

7. R08096 (MNXR17835_i), EC 1.2.1.-
   H2O + (S)-(-)-citronellal + NAD(+) ⇌ H(+) + H(+) + NADH(2-) + citronellate  (intracellular)
   Genes: LPC_1720 or LPC_0798

8. R08086 (MNXR60651_i), EC 1.2.1.-, 1.2.1.86
   2 H(+) + NADH(2-) + geranate ⇌ geranial + H2O + NAD(+)  (intracellular)
   Genes: LPC_1720

9. alcohol dehydrogenase [NAD(P)+] (MNXR61377_i), EC 1.1.1.-
   (R)-(+)-citronellol + NAD(+) ⇌ H(+) + NADH(2-) + (R)-(+)-citronellal  (intracellular)
   Genes: LPC_0798

10. R08084 (MNXR17824_i), EC 1.1.1.183
   H(+) + (R)-(+)-citronellal + NADPH ⇌ NADP(+) + (R)-(+)-citronellol  (intracellular)
   Genes: LPC_0798

11. alcohol dehydrogenase [NAD(P)+] (MNXR61378_i), EC 1.1.1.-
   H(+) + NADH(2-) + (S)-(-)-citronellal ⇌ NAD(+) + (S)-(-)-citronellol  (intracellular)
   Genes: LPC_0798

12. 3-hydroxy-3-(4-methylpent-3-en-1-yl)glutaryl-CoA acetate-lyase (7-methyl-3-oxooct-6-enoyl-CoA-forming) (MNXR56735_i), EC 4.1.3.26, 4.1.3.4
   4 H(+) + acetate + 7-methyl-3-oxooct-6-enoyl-CoA OK ⇌ 4 H(+) + 3-hydroxy-3-(4-methylpent-3-en-1-yl)glutaryl-CoA(5-)  (intracellular)
   Genes: LPC_1274